One subsystem of SRR9206322.asm1 (Gibbons-Lab/2021_microbiome_course_data), a genome-scale metabolic model of an organism or community that the file does not name: 38 reactions and 12 genes.
The model file names no subsystems; reactions are grouped by the subsystem or pathway that their identifiers have in BiGG, VMH, KEGG or MetaCyc, so a group may be only a fragment of its pathway.

- FAD + Hexanoyl-CoA (n-C6:0CoA) <-> FADH2 + Trans-Hex-2-enoyl-CoA in the cytosol. Acyl-CoA dehydrogenase (hexanoyl-CoA) (EC 1.3.99.3), encoded by k141_91_55.
- (S)-3-Hydroxyhexanoyl-CoA <-> H2O + Trans-Hex-2-enoyl-CoA in the cytosol. 3-hydroxyacyl-CoA dehydratase (3-hydroxyhexanoyl-CoA) (EC 4.2.1.17, 4.2.1.74), encoded by k141_28_9.
- FAD + Octanoyl-CoA (n-C8:0CoA) <-> FADH2 + Trans-Oct-2-enoyl-CoA in the cytosol. Acyl-CoA dehydrogenase (octanoyl-CoA) (EC 1.3.3.6, 1.3.8.7, 1.3.8.8, 1.3.99.-, 1.3.99.3), encoded by k141_91_55.
- (S)-3-Hydroxyoctanoyl-CoA <-> H2O + Trans-Oct-2-enoyl-CoA in the cytosol. 3-hydroxyacyl-CoA dehydratase (3-hydroxyoctanoyl-CoA) (EC 4.2.1.17, 4.2.1.74), encoded by k141_28_9.
- Decanoyl-CoA (n-C10:0CoA) + FAD <-> Trans-Dec-2-enoyl-CoA + FADH2 in the cytosol. Acyl-CoA dehydrogenase (decanoyl-CoA) (EC 1.3.99.3), encoded by k141_91_55.
- (S)-3-Hydroxydecanoyl-CoA <-> Trans-Dec-2-enoyl-CoA + H2O in the cytosol. 3-hydroxyacyl-CoA dehydratase (3-hydroxydecanoyl-CoA) (EC 4.2.1.17, 4.2.1.74), encoded by k141_28_9.
- Dodecanoyl-CoA (n-C12:0CoA) + FAD <-> Trans-Dodec-2-enoyl-CoA + FADH2 in the cytosol. Acyl-CoA dehydrogenase (dodecanoyl-CoA) (EC 1.3.3.6, 1.3.8.7, 1.3.8.8, 1.3.99.-, 1.3.99.3), encoded by k141_91_55.
- (S)-3-Hydroxydodecanoyl-CoA <-> Trans-Dodec-2-enoyl-CoA + H2O in the cytosol. 3-hydroxyacyl-CoA dehydratase (3-hydroxydodecanoyl-CoA) (EC 4.2.1.17, 4.2.1.74), encoded by k141_28_9.
- FAD + Tetradecanoyl-CoA (n-C14:0CoA) <-> FADH2 + Trans-Tetradec-2-enoyl-CoA in the cytosol. Acyl-CoA dehydrogenase (tetradecanoyl-CoA) (EC 1.3.3.6, 1.3.8.7, 1.3.8.8, 1.3.8.9, 1.3.99.-, 1.3.99.3), encoded by k141_91_55.
- Tetradecenoyl-CoA (n-C14:1CoA) <-> Trans-Tetradec-2-enoyl-CoA in the cytosol. 3-cis-2-trans-enoyl-CoA isomerase (EC 5.3.3.8), encoded by k141_28_9.
- (S)-3-Hydroxytetradecanoyl-CoA <-> H2O + Trans-Tetradec-2-enoyl-CoA in the cytosol. 3-hydroxyacyl-CoA dehydratase (3-hydroxytetradecanoyl-CoA) (EC 4.2.1.17, 4.2.1.74), encoded by k141_28_9.
- FAD + Stearoyl-CoA (n-C18:0CoA) <-> FADH2 + Trans-Octadec-2-enoyl-CoA in the cytosol. Acyl-CoA dehydrogenase (octadecanoyl-CoA), encoded by k141_91_55.
- Octadecenoyl-CoA (n-C18:1CoA) <-> Trans-Octadec-2-enoyl-CoA in the cytosol. 3-cis-2-trans-enoyl-CoA isomerase (EC 5.3.3.8), encoded by k141_28_9.
- (S)-3-Hydroxyoctadecanoyl-CoA <-> H2O + Trans-Octadec-2-enoyl-CoA in the cytosol. 3-hydroxyacyl-CoA dehydratase (3-hydroxyoctadecanoyl-CoA) (EC 4.2.1.134, 4.2.1.17), encoded by k141_28_9.
- Hexadecenoyl-CoA (n-C16:1CoA) <-> Trans-Hexadec-2-enoyl-CoA in the cytosol. 3-cis-2-trans-enoyl-CoA isomerase (EC 5.3.3.8), encoded by k141_28_9.
- FAD + Palmitoyl-CoA (n-C16:0CoA) <-> FADH2 + Trans-Hexadec-2-enoyl-CoA in the cytosol. Acyl-CoA dehydrogenase (hexadecanoyl-CoA) (EC 1.3.3.6, 1.3.8.7, 1.3.8.8, 1.3.8.9, 1.3.99.-, 1.3.99.3), encoded by k141_91_55.
- (S)-3-Hydroxyhexadecanoyl-CoA <-> H2O + Trans-Hexadec-2-enoyl-CoA in the cytosol. 3-hydroxyacyl-CoA dehydratase (3-hydroxyhexadecanoyl-CoA) (EC 4.2.1.17, 4.2.1.74), encoded by k141_28_9.
- (S)-3-Hydroxyhexanoyl-CoA + NAD+ -> 3-Oxohexanoyl-CoA + H+ + NADH in the cytosol. 3-hydroxyacyl-CoA dehydrogenase (3-oxohexanoyl-CoA) (EC 1.1.1.211, 1.1.1.35), encoded by k141_9_98.
- Acetyl-CoA + Butanoyl-CoA <-> 3-Oxohexanoyl-CoA + CoA in the cytosol. Acetyl-CoA C-acyltransferase (butanoyl-CoA) (r) (EC 2.3.1.16, 2.3.1.9), no gene assigned.
- (S)-3-Hydroxyoctanoyl-CoA + NAD+ -> 3-Oxooctanoyl-CoA + H+ + NADH in the cytosol. 3-hydroxyacyl-CoA dehydrogenase (3-oxooctanoyl-CoA) (EC 1.1.1.211, 1.1.1.35), encoded by k141_9_98.
- (S)-3-Hydroxydecanoyl-CoA + NAD+ -> 3-Oxodecanoyl-CoA + H+ + NADH in the cytosol. 3-hydroxyacyl-CoA dehydrogenase (3-oxodecanoyl-CoA) (EC 1.1.1.211, 1.1.1.35), encoded by k141_9_98.
- Acetyl-CoA + Octanoyl-CoA (n-C8:0CoA) <-> 3-Oxodecanoyl-CoA + CoA in the cytosol. Acetyl-CoA C-acyltransferase (octanoyl-CoA) (r) (EC 2.3.1.16, 2.3.1.9), no gene assigned.
- (S)-3-Hydroxydodecanoyl-CoA + NAD+ -> 3-Oxododecanoyl-CoA + H+ + NADH in the cytosol. 3-hydroxyacyl-CoA dehydrogenase (3-oxododecanoyl-CoA) (EC 1.1.1.211, 1.1.1.35), encoded by k141_9_98.
- (S)-3-Hydroxytetradecanoyl-CoA + NAD+ -> 3-Oxotetradecanoyl-CoA + H+ + NADH in the cytosol. 3-hydroxyacyl-CoA dehydrogenase (3-oxotetradecanoyl-CoA) (EC 1.1.1.211, 1.1.1.35), encoded by k141_9_98.
- (S)-3-Hydroxyhexadecanoyl-CoA + NAD+ -> 3-Oxohexadecanoyl-CoA + H+ + NADH in the cytosol. 3-hydroxyacyl-CoA dehydrogenase (3-oxohexadecanoyl-CoA) (EC 1.1.1.211, 1.1.1.35), encoded by k141_9_98.
- Acetyl-CoA + Tetradecanoyl-CoA (n-C14:0CoA) <-> 3-Oxohexadecanoyl-CoA + CoA in the cytosol. Acetyl-CoA C-acyltransferase (tetradecanoyl-CoA) (r) (EC 2.3.1.155, 2.3.1.16, 2.3.1.9), no gene assigned.
- (S)-3-Hydroxyoctadecanoyl-CoA + NAD+ -> 3-Oxooctadecanoyl-CoA + H+ + NADH in the cytosol. 3-hydroxyacyl-CoA dehydrogenase (3-oxooctadecanoyl-CoA) (EC 1.1.1.35), encoded by k141_28_9.
- 3-Oxooctadecanoyl-CoA + CoA <-> Acetyl-CoA + Palmitoyl-CoA (n-C16:0CoA) in the cytosol. Acetyl-CoA acyltransferase (hexadecanoyl-CoA), (r), no gene assigned.
- Acetyl-CoA + ATP + Bicarbonate -> ADP + H+ + Malonyl CoA + Phosphate in the cytosol. Acetyl-CoA carboxylase (EC 6.4.1.2), encoded by k141_73_56 or k141_84_162 or k141_84_164 or k141_91_155 or (k141_84_162 and k141_84_164) or (k141_84_164 and k141_91_155) or (k141_84_162 and k141_84_164 and k141_91_155).
- Acyl carrier protein + Malonyl CoA <-> CoA + Malonyl-[acyl-carrier protein] in the cytosol. Malonyl-CoA-ACP transacylase (EC 2.3.1.-, 2.3.1.0, 2.3.1.39, 2.3.1.85, 2.3.1.86), encoded by k141_39_158 or (k141_39_158 and k141_77_152).
- Acetyl-CoA + Propanoyl-CoA <-> 3-Ocopentanoyl-CoA + CoA in the cytosol. Acetyl-CoA C-acyltransferase (3-oxovaleryl-CoA), no gene assigned.
- 3-Ocopentanoyl-CoA + H+ + NADH <-> 3-Hydroxypentoyl-CoA + NAD+ in the cytosol. 3-hydroxyacyl-CoA dehydrogenase (3-hydroxyacyl-CoA dehydrogenase (3-oxovaleryl-CoA)), encoded by k141_9_98.
- 3-Hydroxypentoyl-CoA <-> H2O + Pent-2-enoyl-CoA in the cytosol. 3-hydroxyacyl-CoA dehydratase (3-hydroxypentanoyl-CoA), encoded by k141_28_9.
- Butanoyl-CoA + FAD -> Crotonoyl-CoA + FADH2 in the cytosol. Acyl-CoA dehydrogenase (butanoyl-CoA) (EC 1.3.3.6, 1.3.8.1, 1.3.8.7, 1.3.99.-, 1.3.99.3), encoded by k141_91_55.
- Crotonoyl-CoA + FADH2 -> Butanoyl-CoA + FAD in the cytosol. Acyl-CoA dehydrogenase (butanoyl-CoA), encoded by k141_91_55 or k141_91_56 or k141_91_57.
- (S)-3-Hydroxybutanoyl-CoA <-> Crotonoyl-CoA + H2O in the cytosol. 3-hydroxyacyl-CoA dehydratase (3-hydroxybutanoyl-CoA) (EC 4.2.1.150, 4.2.1.17, 4.2.1.55), encoded by k141_28_9.
- Acetoacetyl-CoA + H+ + NADH <-> (S)-3-Hydroxybutanoyl-CoA + NAD+ in the cytosol. 3-hydroxyacyl-CoA dehydrogenase (acetoacetyl-CoA) (EC 1.1.1.35), encoded by k141_12_18.
- (S)-3-Hydroxybutanoyl-CoA + NAD+ -> Acetoacetyl-CoA + H+ + NADH in the cytosol. 3-hydroxyacyl-CoA dehydrogenase (acetoacetyl-CoA) (EC 1.1.1.35), encoded by k141_9_98.

Subsystem: Membrane Lipid Metabolism